Pathway: Arginine biosynthesis - Cronobacter sakazakii ATCC 29544
KEGG pathway csj00220
Organism: Cronobacter sakazakii ATCC 29544 (Prokaryotes > Bacteria > Enterobacteria > Cronobacter)
Projected from a reference pathway through KEGG orthologs, so not all of it need apply to this organism.
Class: Metabolism > Amino acid metabolism

[Ornithine biosynthesis, glutamate => ornithine (module M00028, complete in this genome)]
(1) L-Glutamate => N-Acetyl-L-glutamate. Acetyl-CoA + L-Glutamate <=> CoA + N-Acetyl-L-glutamate (R00259, EC 2.3.1.1). Catalysed by amino-acid N-acetyltransferase: CSK29544_01748.
(2) N-Acetyl-L-glutamate => N-Acetyl-L-glutamate 5-phosphate. ATP + N-Acetyl-L-glutamate <=> ADP + N-Acetyl-L-glutamate 5-phosphate (R02649, EC 2.7.2.8). Catalysed by acetylglutamate kinase: CSK29544_00759.
(3) N-Acetyl-L-glutamate 5-phosphate => N-Acetyl-L-glutamate 5-semialdehyde. N-Acetyl-L-glutamate 5-semialdehyde + Orthophosphate + NADP+ <=> N-Acetyl-L-glutamate 5-phosphate + NADPH + H+ (R03443, EC 1.2.1.38). Catalysed by N-acetyl-gamma-glutamyl-phosphate reductase: CSK29544_00760.
(4) N-Acetyl-L-glutamate 5-semialdehyde => N-Acetylornithine. N-Acetylornithine + 2-Oxoglutarate <=> N-Acetyl-L-glutamate 5-semialdehyde + L-Glutamate (R02283, EC 2.6.1.11). Catalysed by acetylornithine/N-succinyldiaminopimelate aminotransferase: CSK29544_01259.
(5) N-Acetylornithine => L-Ornithine. N-Acetylornithine + H2O <=> Acetate + L-Ornithine (R00669, EC 3.5.1.16). Catalysed by acetylornithine deacetylase: CSK29544_00761.

[Arginine biosynthesis, ornithine => arginine (module M00844, complete in this genome)]
(1) Carbamoyl phosphate + L-Ornithine => L-Citrulline. Carbamoyl phosphate + L-Ornithine <=> Orthophosphate + L-Citrulline (R01398, EC 2.1.3.3). Catalysed by ornithine carbamoyltransferase: CSK29544_00402, CSK29544_00406.
(2) L-Citrulline + L-Aspartate => N-(L-Arginino)succinate. ATP + L-Citrulline + L-Aspartate <=> AMP + Diphosphate + N-(L-Arginino)succinate (R01954, EC 6.3.4.5). Catalysed by argininosuccinate synthase: CSK29544_00758.
(3) N-(L-Arginino)succinate => L-Arginine + Fumarate. N-(L-Arginino)succinate <=> Fumarate + L-Arginine (R01086, EC 4.3.2.1). Catalysed by argininosuccinate lyase: CSK29544_00757.

[Ornithine-ammonia cycle (module M00978, partly present)]
(1) Ammonia => L-Glutamine. ATP + L-Glutamate + Ammonia <=> ADP + Orthophosphate + L-Glutamine (R00253, EC 6.3.1.2). Catalysed by glutamine synthetase: CSK29544_00977.
(2) L-Glutamine => Carbamoyl phosphate. 2 ATP + L-Glutamine + HCO3- + H2O <=> 2 ADP + Orthophosphate + L-Glutamate + Carbamoyl phosphate (R00575, EC 6.3.5.5). Catalysed by carbamoyl-phosphate synthase large subunit: CSK29544_00228; carbamoyl-phosphate synthase small subunit: CSK29544_00229.
(3) Carbamoyl phosphate => L-Citrulline. Reaction R01398 (CSK29544_00402, CSK29544_00406), as in step 1 of module M00844.
(4) L-Citrulline => N-(L-Arginino)succinate. Reaction R01954 (CSK29544_00758), as in step 2 of module M00844.
(5) N-(L-Arginino)succinate => L-Arginine. Reaction R01086 (CSK29544_00757), as in step 3 of module M00844.
(6) L-Arginine => CO2 + Ammonia. Reaction R13308. No gene is listed for this step.

[Further reactions]
N-Acetyl-L-citrulline => L-Citrulline. N-Acetyl-L-citrulline + H2O <=> Acetate + L-Citrulline (R09107, EC 3.5.1.16). Catalysed by acetylornithine deacetylase: CSK29544_00761.
Ammonia <=> Carbamoyl phosphate. ATP + Ammonia + HCO3- <=> ADP + Carbamoyl phosphate + H2O (R00150, EC 2.7.2.2). Catalysed by carbamate kinase: CSK29544_00405.
L-Arginine <=> L-Citrulline. L-Arginine + H2O <=> L-Citrulline + Ammonia (R00552, EC 3.5.3.6). Catalysed by arginine deiminase: CSK29544_00404.
L-Glutamine => Ammonia. L-Glutamine + H2O <=> L-Glutamate + Ammonia (R00256, EC 3.5.1.2, 6.3.5.5). Catalysed by glutaminase: CSK29544_03103; carbamoyl-phosphate synthase large subunit: CSK29544_00228; carbamoyl-phosphate synthase small subunit: CSK29544_00229.
Urea <=> Urea-1-carboxylate. ATP + Urea + HCO3- <=> ADP + Orthophosphate + Urea-1-carboxylate (R00774, EC 6.3.4.6). Catalysed by urea/guanidine carboxylase: CSK29544_03082.
Urea-1-carboxylate => CO2. Urea-1-carboxylate + H2O <=> 2 CO2 + 2 Ammonia (R00005, EC 3.5.1.54). Catalysed by allophanate hydrolase: CSK29544_03081.
2-Oxoglutarate => L-Glutamate. L-Alanine + 2-Oxoglutarate <=> Pyruvate + L-Glutamate (R00258, EC 2.6.1.2). Catalysed by alanine-synthesizing transaminase: CSK29544_02237.
2-Oxoglutarate => L-Glutamate. L-Aspartate + 2-Oxoglutarate <=> Oxaloacetate + L-Glutamate (R00355, EC 2.6.1.1). Catalysed by aspartate aminotransferase: CSK29544_03722.

[Modules complete in this genome]
Ornithine biosynthesis, glutamate => ornithine (M00028)
Arginine biosynthesis, ornithine => arginine (M00844)
